metacyc_16_0_correct_with_REVERSE (sthiele/pyasp): N10-formyl-tetrahydrofolate biosynthesis
Organism: an organism or community that the file does not name
7 reactions.
The model file names no subsystems; reactions are grouped by the subsystem or pathway that their identifiers have in BiGG, VMH, KEGG or MetaCyc, so a group may be only a fragment of its pathway.

1. 5-Methyltetrahydrofolate:L-homocysteine S-methyltransferase (HOMOCYSMETB12-RXN)
   L-homocysteine: C4H9NO2S + 5-methyl-tetrahydrofolate: C20H23N7O6 → L-methionine: C5H11NO2S + tetrahydrofolate: C19H21N7O6  (CCO-CYTOSOL)

2. glycine synthase (GCVMULTI-RXN)
   NAD+: C21H26N7O14P2 + glycine: C2H5NO2 + tetrahydrofolate: C19H21N7O6 ⇌ H+: H + 5,10-methylenetetrahydrofolate: C20H21N7O6 + ammonia: H3N + CO2: CO2 + NADH: C21H27N7O14P2  (CCO-CYTOSOL)

3. 5,10-methylenetetrahydrofolate:NADP+ oxidoreductase (METHYLENETHFDEHYDROG-NADP-RXN)
   5,10-methylenetetrahydrofolate: C20H21N7O6 + NADP+: C21H25N7O17P3 ⇌ NADPH: C21H26N7O17P3 + 5,10-methenyltetrahydrofolate: C20H20N7O6  (CCO-CYTOSOL)

4. 5,6,7,8-Tetrahydrofolate:NADP+ oxidoreductase (DIHYDROFOLATEREDUCT-RXN)
   H+: H + NADPH: C21H26N7O17P3 + 7,8-dihydrofolate monoglutamate: C19H19N7O6 → NADP+: C21H25N7O17P3 + tetrahydrofolate: C19H21N7O6  (CCO-CYTOSOL)

5. 5,10-Methylenetetrahydrofolate:glycine hydroxymethyltransferase (GLYOHMETRANS-RXN)
   L-serine: C3H7NO3 + tetrahydrofolate: C19H21N7O6 ⇌ 5,10-methylenetetrahydrofolate: C20H21N7O6 + glycine: C2H5NO2 + H2O: H2O  (CCO-CYTOSOL)

6. 5,10-Methylenetetrahydrofolate:dUMP C-methyltransferase (THYMIDYLATESYN-RXN)
   5,10-methylenetetrahydrofolate: C20H21N7O6 + dUMP: C9H11N2O8P ⇌ dTMP: C10H13N2O8P + 7,8-dihydrofolate monoglutamate: C19H19N7O6  (CCO-CYTOSOL)

7. 5,10-Methenyltetrahydrofolate 5-hydrolase(decyclizing) (METHENYLTHFCYCLOHYDRO-RXN)
   H2O: H2O + 5,10-methenyltetrahydrofolate: C20H20N7O6 ⇌ H+: H + 10-formyl-tetrahydrofolate: C20H21N7O7  (CCO-CYTOSOL)